# Starch and sucrose metabolism - Acinetobacter sp. LUNF3
KEGG pathway acif00500
Organism: Acinetobacter sp. LUNF3 (Prokaryotes > Bacteria > other Gammaproteobacteria > Acinetobacter)
The steps and any description are KEGG's general ones. This genome's genes are matched to them by orthology.
Only part of this genome's gene assignments is listed here.
Class: Metabolism > Carbohydrate metabolism

## Reactions
- D-Glucose 1-phosphate => UDP-glucose. UTP + D-Glucose 1-phosphate <=> Diphosphate + UDP-glucose (R00289, EC 2.7.7.9). Catalysed by UTP--glucose-1-phosphate uridylyltransferase: galU (MN200_00450).
- D-Glucose 6-phosphate <=> D-Fructose 6-phosphate (R00771, EC 5.3.1.9). Catalysed by glucose-6-phosphate isomerase: pgi (MN200_00460).
- alpha,alpha'-Trehalose 6-phosphate => alpha,alpha-Trehalose. alpha,alpha'-Trehalose 6-phosphate + H2O <=> alpha,alpha-Trehalose + Orthophosphate (R02778, EC 3.1.3.12). Catalysed by trehalose 6-phosphate phosphatase: otsB (MN200_16415).
